One subsystem of AGORA2 Escherichia coli KTE192, a genome-scale metabolic model of Escherichia coli KTE192, version 2.01: 13 reactions and 23 genes.

- D-Glutamate ⇌ 5-Oxo-D-proline + H2O in the cytosol. D-Glutamate hydro-lyase (cyclizing), encoded by A13U_RS07065.
- D-Glutamate ⇌ L-glutamate in the cytosol. glutamate racemase (EC 5.1.1.3), encoded by 1181738.3.4577.peg.
- 4-Aminobutanoate + 2-Oxoglutarate ⇌ L-glutamate + Succinic semialdehyde in the cytosol. 4-aminobutyrate transaminase (EC 2.6.1.19), encoded by A13U_RS06945.
- 2-Oxoglutarate + L-alanine ⇌ L-glutamate + Pyruvate in the cytosol. L-Alanine Transaminase (EC 2.6.1.2), encoded by 1181738.3.2847.peg.
- ATP + L-glutamate + H+ ⇌ ADP + L-Glutamyl 1-phosphate in the cytosol. ATP:L-glutamate 1-phosphotransferase, encoded by A13U_RS05585 or WP_000111269.1.
- ATP + L-glutamate + Ammonium → ADP + L-glutamine + H+ + phosphate in the cytosol. Glutamine Synthetase (EC 6.3.1.2), encoded by 1181738.3.4469_18.peg.
- L-glutamine + H2O → L-glutamate + Ammonium in the cytosol. glutaminase (EC 1.4.1.13, 1.4.7.1, 3.5.1.2, 3.5.1.38, 4.3.3.6, 6.3.4.2, 6.3.5.2, 6.3.5.4, 6.3.5.5), encoded by 1181738.3.1055.peg or 1181738.3.2001.peg.
- L-glutamate + H+ → 4-Aminobutanoate + CO2 in the cytosol. Glutamate Decarboxylase (EC 4.1.1.15), encoded by (A13U_RS12660 or A13U_RS02495) or (WP_000978667.1 or WP_001295380.1).
- L-glutamate + H2O + NADP+ ⇌ 2-Oxoglutarate + H+ + NADPH + Ammonium in the cytosol. glutamate dehydrogenase (NADP) (EC 1.4.1.4), encoded by 1181738.3.2261_8.peg.
- 2 L-glutamate + NADP+ ⇌ 2-Oxoglutarate + L-glutamine + H+ + NADPH in the cytosol. L-Glutamate:NADP+ oxidoreductase (transaminating) (EC 1.4.1.13), encoded by A13U_RS04035 and (A13U_RS07005 or A13U_RS04030).
- 2-Oxoglutarate + L-glutamine + H+ + NADH → 2 L-glutamate + NAD+ in the cytosol. glutamate synthase (NADH2) (EC 1.4.1.13), encoded by 1181738.3.2994_2.peg or 1181738.3.3130_2.peg or 1181738.3.3391_2.peg or 1181738.3.3756_1.peg or 1181738.3.3757_2.peg.
- 1-Pyrroline-5-carboxylate + 2 H2O + NAD+ → L-glutamate + H+ + NADH in the cytosol. 1-pyrroline-5-carboxylate dehydrogenase (EC 1.5.1.12), encoded by A13U_RS14485.
- L-Glutamate 5-semialdehyde + H2O + NAD+ → L-glutamate + 2 H+ + NADH in the cytosol. 1-pyrroline-5-carboxylate dehydrogenase (EC 1.5.1.12), encoded by A13U_RS14485.

Subsystem: Glutamate metabolism